One subsystem of AGORA2 Salmonella enterica subsp enterica serovar Paratyphi B str SPB7, a genome-scale metabolic model of Salmonella enterica subsp enterica serovar Paratyphi B str SPB7, version 2.01: 451 reactions (part 1 of 2).

1. (S)-propane-1,2-diol diffusion extracellular to periplasm
   (S)-propane-1,2-diol [extracellular space] ⇌ (S)-propane-1,2-diol [periplasm]

2. S-Propane-1,2-diol facilitated transport, periplasmatic
   (S)-propane-1,2-diol [periplasm] ⇌ (S)-propane-1,2-diol [cytosol]

3. 1,5-Diaminopentane diffusion extracellular to periplasm
   1,5-Diaminopentane [extracellular space] ⇌ 1,5-Diaminopentane [periplasm]

4. Lysine/Cadaverine antiporter, periplasmatic
   1,5-Diaminopentane [cytosol] + H+ [periplasm] + L-lysine [periplasm] ⇌ 1,5-Diaminopentane [periplasm] + H+ [cytosol] + L-lysine [cytosol]

5. L-lysine reversible transport via proton symport, periplasmatic
   H+ [periplasm] + L-lysine [periplasm] ⇌ H+ [cytosol] + L-lysine [cytosol]

6. L-lysine transport out via proton antiport (cytoplasm to extracellular), periplasmatic
   H+ [periplasm] + L-lysine [cytosol] → H+ [cytosol] + L-lysine [periplasm]

7. L-lysine diffusion extracellular to periplasm
   L-lysine [extracellular space] ⇌ L-lysine [periplasm]

8. 1,5-Diaminopentane (cadaverine) export, periplasmatic
   1,5-Diaminopentane [cytosol] → 1,5-Diaminopentane [periplasm]

9. 2-Dehydro-3-deoxy-D-gluconate diffusion extracellular to periplasm
   2-Dehydro-3-deoxy-D-gluconate [extracellular space] ⇌ 2-Dehydro-3-deoxy-D-gluconate [periplasm]

10. 2-dehydro-3-deoxy-D-gluconate transport via proton symport, reversible, periplasmatic
   2-Dehydro-3-deoxy-D-gluconate [periplasm] + H+ [periplasm] ⇌ 2-Dehydro-3-deoxy-D-gluconate [cytosol] + H+ [cytosol]

11. 2-Demethylmenaquinone 8 diffusion extracellular to periplasm
   2-Demethylmenaquinone 8 [extracellular space] ⇌ 2-Demethylmenaquinone 8 [periplasm]

12. 2-Demethylmenaquinone 8 uptake via ABC transporter, periplasmatic
   2-Demethylmenaquinone 8 [periplasm] + ATP [cytosol] + H2O [cytosol] → 2-Demethylmenaquinone 8 [cytosol] + ADP [cytosol] + H+ [cytosol] + phosphate [cytosol]

13. (3,4-dihydroxyphenyl)acetate diffusion extracellular to periplasm
   (3,4-dihydroxyphenyl)acetate [extracellular space] ⇌ (3,4-dihydroxyphenyl)acetate [periplasm]

14. (3,4-dihydroxyphenyl)acetate transport in via proton symport reversible, periplasmatic
   (3,4-dihydroxyphenyl)acetate [periplasm] + H+ [periplasm] ⇌ (3,4-dihydroxyphenyl)acetate [cytosol] + H+ [cytosol]

15. L-dopa diffusion extracellular to periplasm
   L-dopa [extracellular space] ⇌ L-dopa [periplasm]

16. L-Dopa/Dopamine antiport, periplasmatic
   L-dopa [periplasm] + Dopamine [cytosol] ⇌ L-dopa [cytosol] + Dopamine [periplasm]

17. Dopamine diffusion extracellular to periplasm
   Dopamine [extracellular space] ⇌ Dopamine [periplasm]

18. 3-Hydroxyphenylacetate diffusion extracellular to periplasm
   3-Hydroxyphenylacetate [extracellular space] ⇌ 3-Hydroxyphenylacetate [periplasm]

19. 3-Hydroxyphenylacetate transport in via proton symport reversible, periplasmatic
   3-Hydroxyphenylacetate [periplasm] + H+ [periplasm] ⇌ 3-Hydroxyphenylacetate [cytosol] + H+ [cytosol]

20. 4-Aminobutanoate diffusion extracellular to periplasm
   4-Aminobutanoate [extracellular space] ⇌ 4-Aminobutanoate [periplasm]

21. Transport of 4-Aminobutyrate  via Proton Symport, Reversible, periplasmatic
   4-Aminobutanoate [periplasm] + H+ [periplasm] ⇌ 4-Aminobutanoate [cytosol] + H+ [cytosol]

22. (4-hydroxyphenyl)acetaldehyde diffusion extracellular to periplasm
   (4-hydroxyphenyl)acetaldehyde [extracellular space] ⇌ (4-hydroxyphenyl)acetaldehyde [periplasm]

23. (4-hydroxyphenyl)acetaldehyde transport in via proton symport reversible, periplasmatic
   (4-hydroxyphenyl)acetaldehyde [periplasm] + H+ [periplasm] ⇌ (4-hydroxyphenyl)acetaldehyde [cytosol] + H+ [cytosol]

24. 5-aminosalicylic acid (Mesalamine) diffusion extracellular to periplasm
   5-Aminosalicylic Acid (Mesalamine) [extracellular space] ⇌ 5-Aminosalicylic Acid (Mesalamine) [periplasm]

25. 5-aminosalicylic acid permease, periplasmatic
   5-Aminosalicylic Acid (Mesalamine) [periplasm] ⇌ 5-Aminosalicylic Acid (Mesalamine) [cytosol]

26. 5-Fluorouracil diffusion extracellular to periplasm
   5-Fluorouracil [extracellular space] ⇌ 5-Fluorouracil [periplasm]

27. 5-Fluorouracil transport via Faciliated Diffusion, periplasmatic
   5-Fluorouracil [periplasm] ⇌ 5-Fluorouracil [cytosol]

28. 5-Methylthioadenosine diffusion extracellular to periplasm
   5-Methylthioadenosine [extracellular space] ⇌ 5-Methylthioadenosine [periplasm]

29. Transport of 5-S-Methyl-5-Thioadenosine, periplasmatic
   5-Methylthioadenosine [periplasm] ⇌ 5-Methylthioadenosine [cytosol]

30. 7-Aminoclonazepam diffusion extracellular to periplasm
   7-Aminoclonazepam [extracellular space] ⇌ 7-Aminoclonazepam [periplasm]

31. N-Acetyl-5-Aminosalicylic Acid permease, periplasmatic
   N-Acetyl-5-Aminosalicylic Acid [cytosol] ⇌ N-Acetyl-5-Aminosalicylic Acid [periplasm]

32. N-Acetyl-5-Aminosalicylic Acid diffusion extracellular to periplasm
   N-Acetyl-5-Aminosalicylic Acid [extracellular space] ⇌ N-Acetyl-5-Aminosalicylic Acid [periplasm]

33. acetaldehyde diffusion extracellular to periplasm
   Acetaldehyde [extracellular space] ⇌ Acetaldehyde [periplasm]

34. Acetaldehyde Reversible Transport, periplasmatic
   Acetaldehyde [periplasm] ⇌ Acetaldehyde [cytosol]

35. N-acetyl-D-glucosamine diffusion extracellular to periplasm
   N-acetyl-D-glucosamine [extracellular space] ⇌ N-acetyl-D-glucosamine [periplasm]

36. N-acetylglucosamine transport via proton symport irreversible, periplasmatic
   N-acetyl-D-glucosamine [periplasm] + H+ [periplasm] → N-acetyl-D-glucosamine [cytosol] + H+ [cytosol]

37. N-Acetyl-D-glucosamine transport via PEP:Pyr PTS, periplasmatic
   N-acetyl-D-glucosamine [periplasm] + Phosphoenolpyruvate [cytosol] → N-acetyl-D-glucosamine 6-phosphate(2-) [cytosol] + Pyruvate [cytosol]

38. Transport of Pyruvate Reversible via Proton Symport, periplasmatic
   H+ [periplasm] + Pyruvate [periplasm] ⇌ H+ [cytosol] + Pyruvate [cytosol]

39. N-Acetylisoniazid permease, periplasmatic
   N-Acetylisoniazid [cytosol] ⇌ N-Acetylisoniazid [periplasm]

40. N-Acetylisoniazid diffusion extracellular to periplasm
   N-Acetylisoniazid [extracellular space] ⇌ N-Acetylisoniazid [periplasm]

41. N-acetylneuraminate diffusion extracellular to periplasm
   N-acetylneuraminate [extracellular space] ⇌ N-acetylneuraminate [periplasm]

42. N-acetylneuraminic acid uptake via ABC transporter, periplasmatic
   N-acetylneuraminate [periplasm] + ATP [cytosol] + H2O [cytosol] → N-acetylneuraminate [cytosol] + ADP [cytosol] + H+ [cytosol] + phosphate [cytosol]

43. acetate diffusion extracellular to periplasm
   Acetate [extracellular space] ⇌ Acetate [periplasm]

44. acetate transporter, periplasmatic
   Acetate [periplasm] ⇌ Acetate [cytosol]

45. Adenosine diffusion extracellular to periplasm
   Adenosine [extracellular space] ⇌ Adenosine [periplasm]

46. Adenosine Transport Cnt3, periplasmatic
   Adenosine [periplasm] + H+ [periplasm] ⇌ Adenosine [cytosol] + H+ [cytosol]

47. Adenosylcobalamin diffusion extracellular to periplasm
   Adenosylcobalamin [extracellular space] ⇌ Adenosylcobalamin [periplasm]

48. Adenosylcobalamin transport via ABC system, periplasmatic
   Adenosylcobalamin [periplasm] + ATP [cytosol] + H2O [cytosol] → Adenosylcobalamin [cytosol] + ADP [cytosol] + H+ [cytosol] + phosphate [cytosol]

49. Release of B12 by SIMPle Diffusion, periplasmatic
   Adenosylcobalamin [cytosol] → Adenosylcobalamin [periplasm]

50. 2-Oxoglutarate diffusion extracellular to periplasm
   2-Oxoglutarate [extracellular space] ⇌ 2-Oxoglutarate [periplasm]

51. 2-oxoglutarate reversible transport via symport, periplasmatic
   2-Oxoglutarate [periplasm] + H+ [periplasm] ⇌ 2-Oxoglutarate [cytosol] + H+ [cytosol]

52. L-alanyl-L-aspartate diffusion extracellular to periplasm
   L-alanyl-L-aspartate [extracellular space] ⇌ L-alanyl-L-aspartate [periplasm]

53. L-alanyl-L-aspartate transport via ABC system, periplasmatic
   L-alanyl-L-aspartate [periplasm] + ATP [cytosol] + H2O [cytosol] → ADP [cytosol] + L-alanyl-L-aspartate [cytosol] + H+ [cytosol] + phosphate [cytosol]

54. L-alanyl-L-glutamine diffusion extracellular to periplasm
   L-alanyl-L-glutamine [extracellular space] ⇌ L-alanyl-L-glutamine [periplasm]

55. L-alanyl-L-glutamine transport via ABC system, periplasmatic
   L-alanyl-L-glutamine [periplasm] + ATP [cytosol] + H2O [cytosol] → ADP [cytosol] + L-alanyl-L-glutamine [cytosol] + H+ [cytosol] + phosphate [cytosol]

56. L-alanyl-L-glutamate diffusion extracellular to periplasm
   L-alanyl-L-glutamate [extracellular space] ⇌ L-alanyl-L-glutamate [periplasm]

57. L-alanyl-L-glutamate transport via ABC system, periplasmatic
   L-alanyl-L-glutamate [periplasm] + ATP [cytosol] + H2O [cytosol] → ADP [cytosol] + L-alanyl-L-glutamate [cytosol] + H+ [cytosol] + phosphate [cytosol]

58. L-alanylglycine diffusion extracellular to periplasm
   L-alanylglycine [extracellular space] ⇌ L-alanylglycine [periplasm]

59. L-alanylglycine transport via ABC system, periplasmatic
   L-alanylglycine [periplasm] + ATP [cytosol] + H2O [cytosol] → ADP [cytosol] + L-alanylglycine [cytosol] + H+ [cytosol] + phosphate [cytosol]

60. L-alanyl-L-histidine diffusion extracellular to periplasm
   L-alanyl-L-histidine [extracellular space] ⇌ L-alanyl-L-histidine [periplasm]

61. L-alanyl-L-histidine transport via ABC system, periplasmatic
   L-alanyl-L-histidine [periplasm] + ATP [cytosol] + H2O [cytosol] → ADP [cytosol] + L-alanyl-L-histidine [cytosol] + H+ [cytosol] + phosphate [cytosol]

62. L-alanyl-L-leucine diffusion extracellular to periplasm
   L-alanyl-L-leucine [extracellular space] ⇌ L-alanyl-L-leucine [periplasm]

63. L-alanyl-L-leucine transport via ABC system, periplasmatic
   L-alanyl-L-leucine [periplasm] + ATP [cytosol] + H2O [cytosol] → ADP [cytosol] + L-alanyl-L-leucine [cytosol] + H+ [cytosol] + phosphate [cytosol]

64. L-alanyl-L-threonine diffusion extracellular to periplasm
   L-alanyl-L-threonine [extracellular space] ⇌ L-alanyl-L-threonine [periplasm]

65. L-alanyl-L-threonine transport via ABC system, periplasmatic
   L-alanyl-L-threonine [periplasm] + ATP [cytosol] + H2O [cytosol] → ADP [cytosol] + L-alanyl-L-threonine [cytosol] + H+ [cytosol] + phosphate [cytosol]

66. D-alanine diffusion extracellular to periplasm
   D-alanine [extracellular space] ⇌ D-alanine [periplasm]

67. D-Alanine Transport via Proton Symport, periplasmatic
   D-alanine [periplasm] + H+ [periplasm] ⇌ D-alanine [cytosol] + H+ [cytosol]

68. L-alanine diffusion extracellular to periplasm
   L-alanine [extracellular space] ⇌ L-alanine [periplasm]

69. Transport of Alanine via Pat4, periplasmatic
   L-alanine [periplasm] ⇌ L-alanine [cytosol]

70. L-alanine transport in via proton symport, periplasmatic
   L-alanine [periplasm] + H+ [periplasm] → L-alanine [cytosol] + H+ [cytosol]

71. Allantoin diffusion extracellular to periplasm
   Allantoin [extracellular space] ⇌ Allantoin [periplasm]

72. Allatoin transport in via proton symport, periplasmatic
   Allantoin [periplasm] + H+ [periplasm] ⇌ Allantoin [cytosol] + H+ [cytosol]

73. 7-Amino Nitrozepam diffusion extracellular to periplasm
   7-Amino Nitrozepam [extracellular space] ⇌ 7-Amino Nitrozepam [periplasm]

74. Arabinotriose diffusion extracellular to periplasm
   Arabinotriose [extracellular space] ⇌ Arabinotriose [periplasm]

75. D-Arabinose diffusion extracellular to periplasm
   D-Arabinose [extracellular space] ⇌ D-Arabinose [periplasm]

76. D-Arabinose transport via proton symport, periplasmatic
   D-Arabinose [periplasm] + H+ [periplasm] ⇌ D-Arabinose [cytosol] + H+ [cytosol]

77. L-arabinose diffusion extracellular to periplasm
   L-arabinose [extracellular space] ⇌ L-arabinose [periplasm]

78. L-arabinose transport via ABC system, periplasmatic, EC 3.6.3.17
   L-arabinose [periplasm] + ATP [cytosol] + H2O [cytosol] → ADP [cytosol] + L-arabinose [cytosol] + H+ [cytosol] + phosphate [cytosol]

79. Arbutin diffusion extracellular to periplasm
   Arbutin [extracellular space] ⇌ Arbutin [periplasm]

80. arbutin transport via PEP:Pyr PTS, periplasmatic
   Arbutin [periplasm] + Phosphoenolpyruvate [cytosol] → Arbutin 6-phosphate [cytosol] + Pyruvate [cytosol]

81. L-arginine diffusion extracellular to periplasm
   L-arginine [extracellular space] ⇌ L-arginine [periplasm]

82. Y+Lat2 Utilized Transport, periplasmatic
   L-arginine [periplasm] + Ornithine [cytosol] ⇌ L-arginine [cytosol] + Ornithine [periplasm]

83. ornithine transport via ABC system, periplasmatic, EC 3.6.3.21
   ATP [cytosol] + H2O [cytosol] + Ornithine [periplasm] → ADP [cytosol] + H+ [cytosol] + Ornithine [cytosol] + phosphate [cytosol]

84. orntithine reversible transport in via proton symport, periplasmatic
   H+ [periplasm] + Ornithine [periplasm] ⇌ H+ [cytosol] + Ornithine [cytosol]

85. putrescine/ornithine antiporter, periplasmatic
   Ornithine [cytosol] + Putrescine [periplasm] ⇌ Ornithine [periplasm] + Putrescine [cytosol]

86. Ornithine diffusion extracellular to periplasm
   Ornithine [extracellular space] ⇌ Ornithine [periplasm]

87. arsenite diffusion extracellular to periplasm
   arsenite [extracellular space] ⇌ arsenite [periplasm]

88. arsenite transport via diffusion, periplasmatic
   arsenite [periplasm] ⇌ arsenite [cytosol]

89. arsenate diffusion extracellular to periplasm
   arsenate [extracellular space] ⇌ arsenate [periplasm]

90. Arsenate transport via permease, periplasmatic
   arsenate [periplasm] ⇌ arsenate [cytosol]

91. L-aspartate diffusion extracellular to periplasm
   L-aspartate [extracellular space] ⇌ L-aspartate [periplasm]

92. L-aspartate transport via ABC system, periplasmatic, EC 3.6.3.21
   L-aspartate [periplasm] + ATP [cytosol] + H2O [cytosol] → ADP [cytosol] + L-aspartate [cytosol] + H+ [cytosol] + phosphate [cytosol]

93. Aspartate transport via proton symport (2 H) irreversible, periplasmatic
   L-aspartate [periplasm] + 2 H+ [periplasm] → L-aspartate [cytosol] + 2 H+ [cytosol]

94. L-asparate transport via proton symport (3 H), periplasmatic
   L-aspartate [periplasm] + 3 H+ [periplasm] → L-aspartate [cytosol] + 3 H+ [cytosol]

95. (R)-3-hydroxybutyrate diffusion extracellular to periplasm
   (R)-3-hydroxybutyrate [extracellular space] ⇌ (R)-3-hydroxybutyrate [periplasm]

96. Transport of (R)-3-hydroxybutanoate [extraorganism-cytosol](passive), periplasmatic
   (R)-3-hydroxybutyrate [periplasm] ⇌ (R)-3-hydroxybutyrate [cytosol]

97. Benzamide transport via proton symport, periplasm
   Benzamide [periplasm] + H+ [periplasm] ⇌ Benzamide [cytosol] + H+ [cytosol]

98. beta-glucuronidase reaction product export Benzoate, periplasmatic
   benzoate [cytosol] → benzoate [periplasm]

99. benzoate diffusion extracellular to periplasm
   benzoate [extracellular space] ⇌ benzoate [periplasm]

100. chenodeoxycholate diffusion extracellular to periplasm
   chenodeoxycholate [extracellular space] ⇌ chenodeoxycholate [periplasm]

101. calcium(2+) diffusion extracellular to periplasm, EC 3.6.3.8
   calcium(2+) [extracellular space] ⇌ calcium(2+) [periplasm]

102. Calcium transport via proton antiport, irreversible, periplasmatic
   calcium(2+) [periplasm] + H+ [cytosol] → calcium(2+) [cytosol] + H+ [periplasm]

103. Cob(I)alamin diffusion extracellular to periplasm
   Cob(I)alamin [extracellular space] ⇌ Cob(I)alamin [periplasm]

104. Cob(1)alamin transport via ABC system, periplasmatic, EC 3.6.3.33
   ATP [cytosol] + Cob(I)alamin [periplasm] + H2O [cytosol] → ADP [cytosol] + Cob(I)alamin [cytosol] + H+ [cytosol] + phosphate [cytosol]

105. Cobalamin secretion, periplasmatic
   Cob(I)alamin [cytosol] → Cob(I)alamin [periplasm]

106. Cob(II)alamin diffusion extracellular to periplasm
   Cob(II)alamin [extracellular space] ⇌ Cob(II)alamin [periplasm]

107. Cob(II)alamin transport via ABC system, periplasmatic
   ATP [cytosol] + Cob(II)alamin [periplasm] + H2O [cytosol] → ADP [cytosol] + Cob(II)alamin [cytosol] + H+ [cytosol] + phosphate [cytosol]

108. cadmium transport out via ABC system, periplasmatic
   ATP [cytosol] + Cadmium [cytosol] + H2O [cytosol] → ADP [cytosol] + Cadmium [periplasm] + H+ [cytosol] + phosphate [cytosol]

109. Cadmium diffusion extracellular to periplasm
   Cadmium [extracellular space] ⇌ Cadmium [periplasm]

110. L-cysteinylglycine diffusion extracellular to periplasm
   L-cysteinylglycine [extracellular space] ⇌ L-cysteinylglycine [periplasm]

111. L-cysteinylglycine transport via ABC system, periplasmatic
   ATP [cytosol] + L-cysteinylglycine [periplasm] + H2O [cytosol] → ADP [cytosol] + L-cysteinylglycine [cytosol] + H+ [cytosol] + phosphate [cytosol]

112. Chloramphenicol diffusion extracellular to periplasm
   Chloramphenicol [extracellular space] ⇌ Chloramphenicol [periplasm]

113. Cholate diffusion extracellular to periplasm
   Cholate [extracellular space] ⇌ Cholate [periplasm]

114. Citrate diffusion extracellular to periplasm
   Citrate [extracellular space] ⇌ Citrate [periplasm]

115. citrate transport in via proton symport, periplasmatic
   Citrate [periplasm] + H+ [periplasm] → Citrate [cytosol] + H+ [cytosol]

116. Citrate transport via succinate antiport, periplasmatic
   Citrate [periplasm] + Succinate [cytosol] ⇌ Citrate [cytosol] + Succinate [periplasm]

117. succinate transport via proton symport (2 H), periplasmatic
   2 H+ [periplasm] + Succinate [periplasm] → 2 H+ [cytosol] + Succinate [cytosol]

118. Succinate transport via diffusion, periplasmatic
   Succinate [cytosol] ⇌ Succinate [periplasm]

119. Succintate transport via proton symport (3 H), periplasmatic
   3 H+ [periplasm] + Succinate [periplasm] → 3 H+ [cytosol] + Succinate [cytosol]

120. Succinate diffusion extracellular to periplasm
   Succinate [extracellular space] ⇌ Succinate [periplasm]

121. Chloride diffusion extracellular to periplasm
   Chloride [extracellular space] ⇌ Chloride [periplasm]

122. Major Facilitator(MFS) TCDB:2.A.1.14.6, periplasmatic
   Chloride [periplasm] ⇌ Chloride [cytosol]

123. carbon dioxide diffusion extracellular to periplasm
   CO2 [extracellular space] ⇌ CO2 [periplasm]

124. CO2 Transporter via Diffusion, periplasmatic
   CO2 [periplasm] ⇌ CO2 [cytosol]

125. Co2+ diffusion extracellular to periplasm
   Co2+ [extracellular space] ⇌ Co2+ [periplasm]

126. cobalt transport in/out via permease (no H+), periplasmatic
   Co2+ [cytosol] ⇌ Co2+ [periplasm]

127. L-Carnitine diffusion extracellular to periplasm
   L-Carnitine [extracellular space] ⇌ L-Carnitine [periplasm]

128. Carnitine/butyrobetaine antiporter, periplasmatic
   L-Carnitine [periplasm] + gamma-butyrobetaine [cytosol] ⇌ L-Carnitine [cytosol] + gamma-butyrobetaine [periplasm]

129. gamma-butyrobetaine diffusion extracellular to periplasm
   gamma-butyrobetaine [extracellular space] ⇌ gamma-butyrobetaine [periplasm]

130. cytosine diffusion extracellular to periplasm
   cytosine [extracellular space] ⇌ cytosine [periplasm]

131. cytosine transport in via proton symport, periplasmatic
   cytosine [periplasm] + H+ [periplasm] → cytosine [cytosol] + H+ [cytosol]

132. crotonobetaine diffusion extracellular to periplasm
   crotonobetaine [extracellular space] ⇌ crotonobetaine [periplasm]

133. Crotonobetaine transport, periplasmatic
   crotonobetaine [cytosol] → crotonobetaine [periplasm]

134. Cu2+ diffusion extracellular to periplasm
   Cu2+ [extracellular space] ⇌ Cu2+ [periplasm]

135. Copper transport via ABC system, periplasmatic
   ATP [cytosol] + Cu2+ [periplasm] + H2O [cytosol] → ADP [cytosol] + Cu2+ [cytosol] + H+ [cytosol] + phosphate [cytosol]

136. Copper export via ATPase, periplasmatic
   ATP [cytosol] + Cu2+ [cytosol] + H2O [cytosol] → ADP [cytosol] + Cu2+ [periplasm] + H+ [cytosol] + phosphate [cytosol]

137. L-cysteine diffusion extracellular to periplasm
   L-cysteine [extracellular space] ⇌ L-cysteine [periplasm]

138. L-cysteine reversible transport via proton symport, periplasmatic
   L-cysteine [periplasm] + H+ [periplasm] ⇌ L-cysteine [cytosol] + H+ [cytosol]

139. Cytidine diffusion extracellular to periplasm
   Cytidine [extracellular space] ⇌ Cytidine [periplasm]

140. Cytidine Transport in via Proton Symport, Reversible, periplasmatic
   Cytidine [periplasm] + H+ [periplasm] ⇌ Cytidine [cytosol] + H+ [cytosol]

141. Clonazepam diffusion extracellular to periplasm
   Clonazepam [extracellular space] ⇌ Clonazepam [periplasm]

142. 2-deoxyadenosine diffusion extracellular to periplasm
   2-deoxyadenosine [extracellular space] ⇌ 2-deoxyadenosine [periplasm]

143. deoxyadenosine transport in via proton symport reversible, periplasmatic
   2-deoxyadenosine [periplasm] + H+ [periplasm] ⇌ 2-deoxyadenosine [cytosol] + H+ [cytosol]

144. deoxycholic acid diffusion extracellular to periplasm
   deoxycholic acid [extracellular space] ⇌ deoxycholic acid [periplasm]

145. Deoxycytidine diffusion extracellular to periplasm
   Deoxycytidine [extracellular space] ⇌ Deoxycytidine [periplasm]

146. deoxycytidine transport in via proton symport reversible, periplasmatic
   Deoxycytidine [periplasm] + H+ [periplasm] ⇌ Deoxycytidine [cytosol] + H+ [cytosol]

147. Gemcitabine diffusion extracellular to periplasm
   Gemcitabine [extracellular space] ⇌ Gemcitabine [periplasm]

148. Cytidine Deaminase (Gemcitabine), periplasmatic
   Gemcitabine + H2O + H+ → 2,2-Difluorodeoxyuridine + Ammonium  (periplasm)

149. 2,2-Difluorodeoxyuridine diffusion extracellular to periplasm
   2,2-Difluorodeoxyuridine [extracellular space] ⇌ 2,2-Difluorodeoxyuridine [periplasm]

150. glycochenodeoxycholate diffusion extracellular to periplasm
   glycochenodeoxycholate [extracellular space] ⇌ glycochenodeoxycholate [periplasm]

151. Deoxyguanosine diffusion extracellular to periplasm
   Deoxyguanosine [extracellular space] ⇌ Deoxyguanosine [periplasm]

152. deoxyguanosine transport in via proton symport, periplasmatic
   Deoxyguanosine [periplasm] + H+ [periplasm] → Deoxyguanosine [cytosol] + H+ [cytosol]

153. 5,6-Dihydro-5-fluorouracil diffusion extracellular to periplasm
   5,6-Dihydro-5-fluorouracil [extracellular space] ⇌ 5,6-Dihydro-5-fluorouracil [periplasm]

154. 5,6-Dihydro 5-Fluoro Uracil Transport via Faciliated Diffusion, periplasmatic
   5,6-Dihydro-5-fluorouracil [periplasm] ⇌ 5,6-Dihydro-5-fluorouracil [cytosol]

155. Deoxyinosine diffusion extracellular to periplasm
   Deoxyinosine [extracellular space] ⇌ Deoxyinosine [periplasm]

156. deoxyinosine transport in via proton symport, periplasmatic
   Deoxyinosine [periplasm] + H+ [periplasm] → Deoxyinosine [cytosol] + H+ [cytosol]

157. Dimethyl sulfoxide diffusion extracellular to periplasm
   Dimethyl sulfoxide [extracellular space] ⇌ Dimethyl sulfoxide [periplasm]

158. Dimethyl sulfide diffusion extracellular to periplasm
   Dimethyl sulfide [extracellular space] ⇌ Dimethyl sulfide [periplasm]

159. 2-deoxy-D-ribose diffusion extracellular to periplasm
   2-deoxy-D-ribose [extracellular space] ⇌ 2-deoxy-D-ribose [periplasm]

160. Deoxyribose transport via ABC system, periplasmatic
   ATP [cytosol] + 2-deoxy-D-ribose [periplasm] + H2O [cytosol] → ADP [cytosol] + 2-deoxy-D-ribose [cytosol] + H+ [cytosol] + phosphate [cytosol]

161. Deoxyuridine diffusion extracellular to periplasm
   Deoxyuridine [extracellular space] ⇌ Deoxyuridine [periplasm]

162. deoxyuridine transport in via proton symport, periplasmatic
   Deoxyuridine [periplasm] + H+ [periplasm] → Deoxyuridine [cytosol] + H+ [cytosol]

163. etha[c] diffusion extracellular to periplasm
   Ethanolamine [extracellular space] ⇌ Ethanolamine [periplasm]

164. Ethanolamine transport in via proton symport, periplasmatic
   Ethanolamine [periplasm] + H+ [periplasm] → Ethanolamine [cytosol] + H+ [cytosol]

165. ethanol diffusion extracellular to periplasm
   Ethanol [extracellular space] ⇌ Ethanol [periplasm]

166. ethanol reversible transport via proton symport, periplasmatic
   Ethanol [periplasm] + H+ [periplasm] ⇌ Ethanol [cytosol] + H+ [cytosol]

167. 5-Fluorocytosine diffusion extracellular to periplasm
   5-Fluorocytosine [extracellular space] ⇌ 5-Fluorocytosine [periplasm]

168. 5-fluorocytosine transport via Faciliated Diffusion, periplasmatic
   5-Fluorocytosine [periplasm] ⇌ 5-Fluorocytosine [cytosol]

169. Fe2+ diffusion extracellular to periplasm
   Fe2+ [extracellular space] ⇌ Fe2+ [periplasm]

170. iron (II) transport via ABC system, periplasmatic
   ATP [cytosol] + Fe2+ [periplasm] + H2O [cytosol] → ADP [cytosol] + Fe2+ [cytosol] + H+ [cytosol] + phosphate [cytosol]

171. Fe3+ diffusion extracellular to periplasm
   Fe3+ [extracellular space] ⇌ Fe3+ [periplasm]

172. iron (III) transport via ABC system, periplasmatic, EC 3.6.3.30
   ATP [cytosol] + Fe3+ [periplasm] + H2O [cytosol] → ADP [cytosol] + Fe3+ [cytosol] + H+ [cytosol] + phosphate [cytosol]

173. Ferrichrome diffusion extracellular to periplasm
   Ferrichrome [extracellular space] ⇌ Ferrichrome [periplasm]

174. Ferrichrome transport via ABC module, periplasmatic, EC 3.6.3.34
   ATP [cytosol] + Ferrichrome [periplasm] + H2O [cytosol] → ADP [cytosol] + Ferrichrome [cytosol] + H+ [cytosol] + phosphate [cytosol]

175. Formate diffusion extracellular to periplasm
   Formate [extracellular space] ⇌ Formate [periplasm]

176. formate transport in via proton symport, periplasmatic
   Formate [periplasm] + H+ [periplasm] ⇌ Formate [cytosol] + H+ [cytosol]

177. D-Fructose diffusion extracellular to periplasm
   D-Fructose [extracellular space] ⇌ D-Fructose [periplasm]

178. D-fructose transport via PEP:Pyr PTS, periplasmatic
   D-Fructose [periplasm] + Phosphoenolpyruvate [cytosol] → D-Fructose 1-phosphate [cytosol] + Pyruvate [cytosol]

179. L-Fucose 1-phosphate diffusion extracellular to periplasm
   L-Fucose 1-phosphate [extracellular space] ⇌ L-Fucose 1-phosphate [periplasm]

180. Fucose 1-phosphate transport via phosphate antiport, periplasmatic
   L-Fucose 1-phosphate [periplasm] + 2 phosphate [cytosol] ⇌ L-Fucose 1-phosphate [cytosol] + 2 phosphate [periplasm]

181. L-fucose diffusion extracellular to periplasm
   L-fucose [extracellular space] ⇌ L-fucose [periplasm]

182. L-fucose transport via proton symport (2 per proton), periplasmatic
   2 L-fucose [periplasm] + H+ [periplasm] ⇌ 2 L-fucose [cytosol] + H+ [cytosol]

183. Fumarate diffusion extracellular to periplasm
   Fumarate [extracellular space] ⇌ Fumarate [periplasm]

184. Fumarate transport via proton symport (2 H), periplasmatic
   Fumarate [periplasm] + 2 H+ [periplasm] → Fumarate [cytosol] + 2 H+ [cytosol]

185. fumarate reversible transport via symport, periplasmatic
   Fumarate [periplasm] + H+ [periplasm] ⇌ Fumarate [cytosol] + H+ [cytosol]

186. D-Glucose 6-phosphate diffusion extracellular to periplasm
   D-Glucose 6-phosphate [extracellular space] ⇌ D-Glucose 6-phosphate [periplasm]

187. Glucose-6-phosphate transport via phosphate antiport, periplasmatic
   D-Glucose 6-phosphate [periplasm] + 2 phosphate [cytosol] → D-Glucose 6-phosphate [cytosol] + 2 phosphate [periplasm]

188. D-Galactonate diffusion extracellular to periplasm
   D-Galactonate [extracellular space] ⇌ D-Galactonate [periplasm]

189. D-galactonate transport via proton symport, reversible, periplasmatic
   D-Galactonate [periplasm] + H+ [periplasm] ⇌ D-Galactonate [cytosol] + H+ [cytosol]

190. D-Galactarate diffusion extracellular to periplasm
   D-Galactarate [extracellular space] ⇌ D-Galactarate [periplasm]

191. galactarate transport in via proton symport, periplasmatic
   D-Galactarate [periplasm] + H+ [periplasm] ⇌ D-Galactarate [cytosol] + H+ [cytosol]

192. galactitol diffusion extracellular to periplasm
   galactitol [extracellular space] ⇌ galactitol [periplasm]

193. Galactitol transport via PEP:Pyr PTS, periplasmatic
   galactitol [periplasm] + Phosphoenolpyruvate [cytosol] → Galactitol 1-phosphate [cytosol] + Pyruvate [cytosol]

194. galacturonate transport in via proton symport, periplasmatic
   D-Galacturonate [cytosol] + H+ [cytosol] ⇌ D-Galacturonate [periplasm] + H+ [periplasm]

195. D-Galacturonate diffusion extracellular to periplasm
   D-Galacturonate [extracellular space] ⇌ D-Galacturonate [periplasm]

196. D-Galactose diffusion extracellular to periplasm
   D-Galactose [extracellular space] ⇌ D-Galactose [periplasm]

197. D-galactose transport via ABC system, periplasmatic, EC 3.6.3.17
   ATP [cytosol] + D-Galactose [periplasm] + H2O [cytosol] → ADP [cytosol] + D-Galactose [cytosol] + H+ [cytosol] + phosphate [cytosol]

198. D-Galactose Transport via Proton Symport, periplasmatic
   D-Galactose [periplasm] + 2 H+ [periplasm] ⇌ D-Galactose [cytosol] + 2 H+ [cytosol]

199. D-Glucosamine diffusion extracellular to periplasm
   D-Glucosamine [extracellular space] ⇌ D-Glucosamine [periplasm]

200. D-glucosamine transport via PEP:Pyr PTS, periplasmatic
   D-Glucosamine [periplasm] + Phosphoenolpyruvate [cytosol] → D-Glucosamine 6-phosphate [cytosol] + Pyruvate [cytosol]

201. glucosamine transport (proton symport), periplasmatic
   D-Glucosamine [periplasm] + H+ [periplasm] ⇌ D-Glucosamine [cytosol] + H+ [cytosol]

202. gamma-butyrobetaine transport, periplasmatic
   gamma-butyrobetaine [cytosol] → gamma-butyrobetaine [periplasm]

203. glycolaldehyde diffusion extracellular to periplasm
   glycolaldehyde [extracellular space] ⇌ glycolaldehyde [periplasm]

204. Glycoaldehydye reversible transport, periplasmatic
   glycolaldehyde [periplasm] ⇌ glycolaldehyde [cytosol]

205. Glycocholate diffusion extracellular to periplasm
   glycocholate [extracellular space] ⇌ glycocholate [periplasm]

206. D-gluconate diffusion extracellular to periplasm
   D-gluconate [extracellular space] ⇌ D-gluconate [periplasm]

207. D-gluconate transport via proton symport, reversible, periplasmatic
   D-gluconate [periplasm] + H+ [periplasm] ⇌ D-gluconate [cytosol] + H+ [cytosol]

208. D-glucarate(2-) diffusion extracellular to periplasm
   D-glucarate(2-) [extracellular space] ⇌ D-glucarate(2-) [periplasm]

209. glucarate transport in via proton symport, periplasmatic
   D-glucarate(2-) [periplasm] + H+ [periplasm] ⇌ D-glucarate(2-) [cytosol] + H+ [cytosol]

210. D-glucuronate diffusion extracellular to periplasm
   D-glucuronate [extracellular space] ⇌ D-glucuronate [periplasm]

211. glucuronate transport in via proton symport, periplasmatic
   D-glucuronate [periplasm] + H+ [periplasm] ⇌ D-glucuronate [cytosol] + H+ [cytosol]

212. D-glucose diffusion extracellular to periplasm
   D-glucose [extracellular space] ⇌ D-glucose [periplasm]

213. D-glucose transport via ABC system, periplasmatic, EC 3.6.3.17
   ATP [cytosol] + D-glucose [periplasm] + H2O [cytosol] → ADP [cytosol] + D-glucose [cytosol] + H+ [cytosol] + phosphate [cytosol]

214. D-glucose transport via PEP:Pyr PTS, periplasmatic
   D-glucose [periplasm] + Phosphoenolpyruvate [cytosol] → D-Glucose 6-phosphate [cytosol] + Pyruvate [cytosol]

215. D-glucose transport in via proton symport, periplasmatic
   D-glucose [periplasm] + H+ [periplasm] → D-glucose [cytosol] + H+ [cytosol]

216. L-glutamine diffusion extracellular to periplasm
   L-glutamine [extracellular space] ⇌ L-glutamine [periplasm]

217. L-glutamine transport via ABC system, periplasmatic, EC 3.6.3.21
   ATP [cytosol] + L-glutamine [periplasm] + H2O [cytosol] → ADP [cytosol] + L-glutamine [cytosol] + H+ [cytosol] + phosphate [cytosol]

218. L-glutamate diffusion extracellular to periplasm
   L-glutamate [extracellular space] ⇌ L-glutamate [periplasm]

219. L-glutamate transport via ABC system, periplasmatic, EC 3.6.3.21
   ATP [cytosol] + L-glutamate [periplasm] + H2O [cytosol] → ADP [cytosol] + L-glutamate [cytosol] + H+ [cytosol] + phosphate [cytosol]

220. L-glutamate transport via proton symport, reversible, periplasmatic
   L-glutamate [periplasm] + H+ [periplasm] ⇌ L-glutamate [cytosol] + H+ [cytosol]

221. Major Facilitator (Mfs) Tcdb:2.A.18.6.3, periplasmatic
   L-glutamate [periplasm] + Sodium [periplasm] → L-glutamate [cytosol] + Sodium [cytosol]

222. Glycyl-L-asparagine diffusion extracellular to periplasm
   Glycyl-L-asparagine [extracellular space] ⇌ Glycyl-L-asparagine [periplasm]

223. Glycyl-L-asparagine transport via ABC system, periplasmatic
   ATP [cytosol] + Glycyl-L-asparagine [periplasm] + H2O [cytosol] → ADP [cytosol] + Glycyl-L-asparagine [cytosol] + H+ [cytosol] + phosphate [cytosol]

224. Glycyl-L-aspartate diffusion extracellular to periplasm
   Glycyl-L-aspartate [extracellular space] ⇌ Glycyl-L-aspartate [periplasm]

Subsystem: Transport, periplasmatic